Cardiolipin Biosynthesis CL(22:6(4Z,7Z,10Z,13Z,16Z,19Z)/22:5(7Z,10Z,13Z,16Z,19Z)/16:1(9Z)/18:4(6Z,9Z,12Z,15Z)) (SMP0342399)

Organism: Mus musculus
Category: Metabolite Pathway / Metabolic

Description
Cardiolipin (CL) is an important component of the inner mitochondrial membrane where it constitutes about 20% of the total lipid composition. It is essential for the optimal function of numerous enzymes that are involved in mitochondrial energy metabolism (Wikipedia). Cardiolipin biosynthesis occurs mainly in the mitochondria, but there also exists an alternative synthesis route for CDP-diacylglycerol that takes place in the endoplasmic reticulum. This second route may supplement this pathway. All membrane-localized enzymes are coloured dark green in the image. First, dihydroxyacetone phosphate (or glycerone phosphate) from glycolysis is used by the cytosolic enzyme glycerol-3-phosphate dehydrogenase [NAD(+)] to synthesize sn-glycerol 3-phosphate. Second, the mitochondrial outer membrane enzyme glycerol-3-phosphate acyltransferase esterifies an acyl-group to the sn-1 position of sn-glycerol 3-phosphate to form 1-acyl-sn-glycerol 3-phosphate (lysophosphatidic acid or LPA). Third, the enzyme 1-acyl-sn-glycerol-3-phosphate acyltransferase converts LPA into phosphatidic acid (PA or 1,2-diacyl-sn-glycerol 3-phosphate) by esterifying an acyl-group to the sn-2 position of the glycerol backbone. PA is then transferred to the inner mitochondrial membrane to continue cardiolipin synthesis. Fourth, magnesium-dependent phosphatidate cytidylyltransferase catalyzes the conversion of PA into CDP-diacylglycerol. Fifth, CDP-diacylglycerol--glycerol-3-phosphate 3-phosphatidyltransferase synthesizes phosphatidylglycerophosphate (PGP). Sixth, phosphatidylglycerophosphatase and protein-tyrosine phosphatase dephosphorylates PGP to form phosphatidylglycerol (PG). Last, cardiolipin synthase catalyzes the synthesis of cardiolipin by transferring a phosphatidyl group from a second CDP-diacylglycerol to PG. It requires a divalent metal cation cofactor.

Proteins
Glycerol-3-phosphate dehydrogenase [NAD(+)], cytoplasmic (Gpd1, P13707); Glycerol-3-phosphate dehydrogenase [NAD(+)], cytoplasmic (Gpd1, Q5DTS5); 1-Acyl-sn-glycerol-3-phosphate acyltransferase epsilon (Agpat5, Q9D1E8); 1-acyl-sn-glycerol-3-phosphate acyltransferase epsilon (Agpat5, Q8CGN6); Phosphatidate cytidylyltransferase 2 (Cds2, Q99L43); Phosphatidate cytidylyltransferase 2 (Cds2, Q6NSU1); CDP-diacylglycerol--glycerol-3-phosphate 3-phosphatidyltransferase, mitochondrial (Pgs1, Q8BHF7); CDP-diacylglycerol--glycerol-3-phosphate 3-phosphatidyltransferase, mitochondrial (Pgs1, Q8R4R7); Phosphatidylglycerophosphatase and protein-tyrosine phosphatase 1 (Ptpmt1, Q66GT5); Phosphatidylglycerophosphatase and protein-tyrosine phosphatase 1 (Ptpmt1, Q9D622); Glycerol-3-phosphate acyltransferase; Cardiolipin synthase

Genes in the diagram
Gpam, Crls1

Metabolites
CDP-DG(22:6(4Z,7Z,10Z,13Z,16Z,19Z)/22:5(7Z,10Z,13Z,16Z,19Z)); Clupanodonoyl-CoA; Coenzyme A; Cytidine monophosphate; Cytidine triphosphate; Dihydroxyacetone phosphate; Docosahexaenoyl-CoA; Glycerol 3-phosphate; Hydrogen Ion; LysoPA(22:6(4Z,7Z,10Z,13Z,16Z,19Z)/0:0); NAD; NADH; PA(22:6(4Z,7Z,10Z,13Z,16Z,19Z)/22:5(7Z,10Z,13Z,16Z,19Z)); PG(16:0/16:0); PGP(22:6(4Z,7Z,10Z,13Z,16Z,19Z)/22:5(7Z,10Z,13Z,16Z,19Z)); Phosphate; Pyrophosphate; Water

Reactions among these elements
1. Dihydroxyacetone phosphate + NADH => Glycerol 3-phosphate + NAD; enzyme: Glycerol-3-phosphate dehydrogenase [NAD(+)], cytoplasmic (Gpd1)
2. Docosahexaenoyl-CoA + Glycerol 3-phosphate => Coenzyme A + LysoPA(22:6(4Z,7Z,10Z,13Z,16Z,19Z)/0:0); enzyme: Glycerol-3-phosphate acyltransferase (Gpam)
3. LysoPA(22:6(4Z,7Z,10Z,13Z,16Z,19Z)/0:0) + Clupanodonoyl-CoA => PA(22:6(4Z,7Z,10Z,13Z,16Z,19Z)/22:5(7Z,10Z,13Z,16Z,19Z)) + Coenzyme A; enzyme: 1-Acyl-sn-glycerol-3-phosphate acyltransferase epsilon (Agpat5)
4. Cytidine triphosphate + PA(22:6(4Z,7Z,10Z,13Z,16Z,19Z)/22:5(7Z,10Z,13Z,16Z,19Z)) => Pyrophosphate + CDP-DG(22:6(4Z,7Z,10Z,13Z,16Z,19Z)/22:5(7Z,10Z,13Z,16Z,19Z)); enzyme: Phosphatidate cytidylyltransferase 2 (Cds2)
5. CDP-DG(22:6(4Z,7Z,10Z,13Z,16Z,19Z)/22:5(7Z,10Z,13Z,16Z,19Z)) + Glycerol 3-phosphate => PGP(22:6(4Z,7Z,10Z,13Z,16Z,19Z)/22:5(7Z,10Z,13Z,16Z,19Z)) + Cytidine monophosphate; enzyme: CDP-diacylglycerol--glycerol-3-phosphate 3-phosphatidyltransferase, mitochondrial (Pgs1)

References
PMID 3027100, PMID 3755721, PMID 3015943, PMID 1721057, PMID 16682971, PMID 16141072